Phenylalanine, tyrosine and tryptophan biosynthesis - Coxiella burnetii CbuG_Q212
KEGG pathway cbg00400
Organism: Coxiella burnetii CbuG_Q212 (Prokaryotes > Bacteria > other Gammaproteobacteria > Coxiella)
Projected from a reference pathway through KEGG orthologs, so not all of it need apply to this organism.
Class: Metabolism > Amino acid metabolism

Shikimate pathway, phosphoenolpyruvate + erythrose-4P => chorismate (module M00022, complete in this genome):
Step 1: Phosphoenolpyruvate + D-Erythrose 4-phosphate => 2-Dehydro-3-deoxy-D-arabino-heptonate 7-phosphate. Phosphoenolpyruvate + D-Erythrose 4-phosphate + H2O <=> 2-Dehydro-3-deoxy-D-arabino-heptonate 7-phosphate + Orthophosphate (R01826, EC 2.5.1.54). Catalysed by 3-deoxy-7-phosphoheptulonate synthase: CbuG_1023.
Step 2: 2-Dehydro-3-deoxy-D-arabino-heptonate 7-phosphate => 3-Dehydroquinate. 2-Dehydro-3-deoxy-D-arabino-heptonate 7-phosphate <=> 3-Dehydroquinate + Orthophosphate (R03083, EC 4.2.3.4). Catalysed by 3-dehydroquinate synthase: aroB (CbuG_0267).
Step 3: 3-Dehydroquinate <=> 3-Dehydroshikimate. 3-Dehydroquinate <=> 3-Dehydroshikimate + H2O (R03084, EC 4.2.1.10). Catalysed by 3-dehydroquinate dehydratase I: aroD (CbuG_2076).
Step 4: 3-Dehydroshikimate <=> Shikimate. Shikimate + NADP+ <=> 3-Dehydroshikimate + NADPH + H+ (R02413, EC 1.1.1.25). Catalysed by shikimate dehydrogenase: aroE (CbuG_0279).
Step 5: Shikimate => Shikimate 3-phosphate. ATP + Shikimate <=> ADP + Shikimate 3-phosphate (R02412, EC 2.7.1.71). Catalysed by shikimate kinase: aroK (CbuG_0266).
Step 6: Shikimate 3-phosphate <=> 5-O-(1-Carboxyvinyl)-3-phosphoshikimate. Phosphoenolpyruvate + Shikimate 3-phosphate <=> Orthophosphate + 5-O-(1-Carboxyvinyl)-3-phosphoshikimate (R03460, EC 2.5.1.19). Catalysed by 3-phosphoshikimate 1-carboxyvinyltransferase: aroA (CbuG_1468).
Step 7: 5-O-(1-Carboxyvinyl)-3-phosphoshikimate => Chorismate. 5-O-(1-Carboxyvinyl)-3-phosphoshikimate <=> Chorismate + Orthophosphate (R01714, EC 4.2.3.5). Catalysed by chorismate synthase: aroC (CbuG_1128).

Further reactions:
  1-(2-Carboxyphenylamino)-1-deoxy-D-ribulose 5-phosphate <=> Indoleglycerol phosphate. 1-(2-Carboxyphenylamino)-1-deoxy-D-ribulose 5-phosphate <=> Indoleglycerol phosphate + CO2 + H2O (R03508, EC 4.1.1.48). Catalysed by indole-3-glycerol phosphate synthase: trpC (CbuG_0854).
  Phenylpyruvate <=> L-Phenylalanine. L-Phenylalanine + 2-Oxoglutarate <=> Phenylpyruvate + L-Glutamate (R00694, EC 2.6.1.1). Catalysed by aspartate aminotransferase: aspC (CbuG_1477).
  3-(4-Hydroxyphenyl)pyruvate <=> L-Tyrosine. L-Tyrosine + 2-Oxoglutarate <=> 3-(4-Hydroxyphenyl)pyruvate + L-Glutamate (R00734, EC 2.6.1.1). Catalysed by aspartate aminotransferase: aspC.

Modules complete in this genome:
  Shikimate pathway, phosphoenolpyruvate + erythrose-4P => chorismate (M00022)
